Path2Models BMID000000141985: Geraniol degradation
Organism: Actinobacillus pleuropneumoniae serotype 3 (strain JL03)
4 reactions and 2 genes.
The model assigns no subsystems; reactions are grouped by the KEGG pathway of their KEGG reaction, so a group may be only a fragment of its pathway. Arrows are two-way because the pipeline did not curate directions.

1. 3-methylcrotonyl-CoA:acetyl-CoA C-acyltransferase (MNXR17834_i), EC 2.3.1.16
   CoA + 5-methyl-3-oxo-4-hexenoyl-CoA <-> acetyl-CoA(4-) + 3-methylbut-2-enoyl-CoA  (intracellular)
   Genes: APJL_0899

2. 7-methyl-3-oxo-6-octenoyl-CoA:acetyl-CoA C-acyltransferase (MNXR60653_i), EC 2.3.1.-, 2.3.1.16
   CoA + 7-methyl-3-oxooct-6-enoyl-CoA OK <-> acetyl-CoA(4-) + 5-methylhex-4-enoyl-CoA  (intracellular)
   Genes: APJL_0899

3. 3-hydroxy-5-methylhex-4-enoyl-CoA:NAD+ oxidoreductase (MNXR17833_i), EC 1.1.1.35
   H(+) + NADH(2-) + 5-methyl-3-oxo-4-hexenoyl-CoA <-> 3-hydroxy-5-methylhex-4-enoyl-CoA + NAD(+)  (intracellular)
   Genes: APJL_0900

4. 3-hydroxy-5-methylhex-4-enoyl-CoA hydro-lyase (MNXR17832_i), EC 4.2.1.-, 4.2.1.17
   H2O + (2E)-5-methylhexa-2,4-dienoyl-CoA <-> 3-hydroxy-5-methylhex-4-enoyl-CoA  (intracellular)
   Genes: APJL_0900